Penicillin and cephalosporin biosynthesis in Salinispora arenicola (strain CNS-205)
Subsystem of Path2Models BMID000000140763, a genome-scale metabolic model of Salinispora arenicola (strain CNS-205). It holds 4 reactions and 8 genes.
The model assigns no subsystems; reactions are grouped by the KEGG pathway of their KEGG reaction, so a group may be only a fragment of its pathway. Arrows are two-way because the pipeline did not curate directions.

- H2O + penicillin <-> 6-aminopenicillanic acid zwitterion + fatty acid anion in the intracellular. Penicillin amidohydrolase (EC 3.5.1.11), encoded by Sare_2745 or Sare_4884 or MetaCyc_GH66_2778_MONOMER.
- H2O + penicillin <-> penicilloic acid in the intracellular. Penicillin hydrolase (EC 3.5.2.6), encoded by Sare_1418 or Sare_1419 or Sare_3361.
- H(+) + deacetylcephalosporin C(1-) + acetate <-> cephalosporin C(1-) + H2O in the intracellular. Cephalosporin-C acetylhdrolase (EC 3.1.1.41), encoded by Sare_3004.
- CoA + L-2-aminoadipate + penicillin <-> isopenicillin N(1-) + H2O + acyl-CoA in the intracellular. Acyl-CoA:isopenicillin N N-acyltransferase (EC 2.3.1.164), encoded by Sare_1057.